39778.224 (emmamglass/PATHGENN): One carbon pool by folate
Organism: Veillonella dispar
16 reactions and 11 genes.
The model file names no subsystems; reactions are grouped by the subsystem or pathway that their identifiers have in BiGG, VMH, KEGG or MetaCyc, so a group may be only a fragment of its pathway.
The model names genes by KEGG entries, such as vdn:NCTC11831_01345. These are probably homologs, not this organism's own genes.

- 5-Formyltetrahydrofolate + ATP → Phosphate + 5-10-Methenyltetrahydrofolate + ADP in the cytosol. 5-Formyltetrahydrofolate Cyclo-Ligase (EC 6.3.3.2), encoded by vdn:NCTC11831_01345.
- 5-Formiminotetrahydrofolate + 2 H+ ⇌ NH3 + 5-10-Methenyltetrahydrofolate in the cytosol. 5-Formiminotetrahydrofolate ammonia-lyase (cyclizing) (EC 4.3.1.4), encoded by mgk:FSB76_22990.
- H+ + 10-Formyltetrahydrofolate ⇌ H2O + 5-10-Methenyltetrahydrofolate in the cytosol. Methenyltetrahydrofolate Cyclohydrolase (EC 3.5.4.9), encoded by vdn:NCTC11831_01643.
- NADPH + 5-10-Methenyltetrahydrofolate ⇌ NADP + 5-10-Methylenetetrahydrofolate in the cytosol. Methylenetetrahydrofolate Dehydrogenase (Nadp+) (EC 1.5.1.5), encoded by vdn:NCTC11831_01643.
- NADH + H+ + 5-10-Methylenetetrahydrofolate ⇌ NAD + 5-Methyltetrahydrofolate in the cytosol. 5-Methyltetrahydrofolate:Nad+ Oxidoreductase (EC 1.5.1.20), encoded by bbar:RHAL1_02630 or vdn:NCTC11831_02010.
- NADPH + H+ + 5-10-Methylenetetrahydrofolate ⇌ NADP + 5-Methyltetrahydrofolate in the cytosol. 5,10-methylenetetrahydrofolate reductase (FADH)-(NADP) (EC 1.5.1.20), encoded by bbar:RHAL1_02630 or vdn:NCTC11831_02010.
- N-Formyl-GAR + 2 H+ + Tetrahydrofolate ⇌ H2O + 5-10-Methenyltetrahydrofolate + GAR in the cytosol. N2-Formyl-N1-(5-phospho-D-ribosyl)glycinamide formyltransferase (EC 2.1.2.2), encoded by vdn:NCTC11831_00352.
- L-Glutamate + 5-Formyltetrahydrofolate → N-Formyl-L-glutamate + H+ + Tetrahydrofolate in the cytosol. 5-Formyltetrahydrofolate:L-glutamate N-formiminotransferase (EC 2.1.2.5), encoded by mgk:FSB76_22990.
- 10-Formyltetrahydrofolate + L-Methionyl-tRNA ⇌ Tetrahydrofolate + N-Formylmethionyl-tRNA + H+ in the cytosol. 10-Formyltetrahydrofolate:L-methionyl-tRNA N-formyltransferase (EC 2.1.2.9), encoded by exm:U719_10860 or vdn:NCTC11831_01097.
- ATP + Formate + Tetrahydrofolate ⇌ ADP + Phosphate + 10-Formyltetrahydrofolate in the cytosol. Formate--Tetrahydrofolate Ligase (EC 6.3.4.3), encoded by asac:ATHSA_0965 or vdn:NCTC11831_00534.
- Folate + 2 NADPH + 2 H+ ⇌ 2 NADP + Tetrahydrofolate in the cytosol. 5,6,7,8-Tetrahydrofolate:Nadp+ Oxidoreductase (EC 1.5.1.3), encoded by vdn:NCTC11831_01495.
- NADP + Tetrahydrofolate ⇌ NADPH + H+ + Dihydrofolate in the cytosol. 5,6,7,8-tetrahydrofolate:NADP+ oxidoreductase (EC 1.5.1.3), encoded by vdn:NCTC11831_01495.
- NAD + Dihydrofolate ⇌ NADH + H+ + Folate in the cytosol. Dihydrofolate:NAD+ oxidoreductase (EC 1.5.1.3), encoded by vdn:NCTC11831_01495.
- 2 NAD + Tetrahydrofolate ⇌ 2 NADH + 2 H+ + Folate in the cytosol. 5,6,7,8-Tetrahydrofolate:NAD+ oxidoreductase (EC 1.5.1.3), encoded by vdn:NCTC11831_01495.
- NADP + Dihydrofolate ⇌ NADPH + H+ + Folate in the cytosol. Dihydrofolate:NADP+ oxidoreductase (EC 1.5.1.3), encoded by vdn:NCTC11831_01495.
- NADH + H+ + Dihydrofolate ⇌ NAD + Tetrahydrofolate in the cytosol. 5,6,7,8-Tetrahydrofolate:NAD+ oxidoreductase (EC 1.5.1.3), encoded by vdn:NCTC11831_01495.

Genes: vdn:NCTC11831_01345, exm:U719_10860, vdn:NCTC11831_01097, mgk:FSB76_22990, asac:ATHSA_0965, vdn:NCTC11831_00534, vdn:NCTC11831_01643, vdn:NCTC11831_01495, bbar:RHAL1_02630, vdn:NCTC11831_02010, vdn:NCTC11831_00352